One subsystem of m9-EX_glc_e:3.72-EX_glcn_e:3.72Context_Model (extrevaro/e-merlin), a genome-scale metabolic model of Pseudomonas putida KT2440: 8 reactions and 13 genes.
The model file names no subsystems; reactions are grouped by the subsystem or pathway that their identifiers have in BiGG, VMH, KEGG or MetaCyc, so a group may be only a fragment of its pathway.

- Cys Gly C5H10N2O3S + H2O => L-Cysteine + Glycine in the cytosol. Alanyl aminopeptidase (cys-gly) (EC 3.4.11.1, 3.4.11.2, 3.4.11.23), encoded by PP_0980 or PP_2017.
- Acetyl-CoA + L-Serine <=> O-Acetyl-L-serine + CoA in the cytosol. Serine O-acetyltransferase (EC 2.3.1.30), encoded by PP_0228 or PP_0840.
- O-Acetyl-L-serine + Hydrogen sulfide => Acetate + L-Cysteine + H+ in the cytosol. Cysteine synthase (EC 2.5.1.47, 2.5.1.65), encoded by PP_1654 or PP_4571.
- O-Acetyl-L-serine + Thiosulfate => Acetate + S-Sulfo-L-cysteine in the cytosol. O-acetyl-L-serine sulfhydrylase (EC 2.5.1.47), encoded by PP_1654.
- 5 H+ + 3 NADPH + Sulfite => 3 H2O + Hydrogen sulfide + 3 NADP+ in the cytosol. Sulfite reductase (NADPH2) (EC 1.8.1.2), encoded by PP_0860 and PP_2371.
- Acetyl-CoA + L-Serine => O-Acetyl-L-serine + CoA in the cytosol. Serine O-acetyltransferase (EC 2.3.1.30), encoded by PP_0228 or PP_0840 or PP_1110 or PP_3136.
- ATP C10H12N5O13P3 + Adenosine 5'-phosphosulfate => ADP C10H12N5O10P2 + H+ + 3'-Phosphoadenylyl sulfate in the cytosol. Adenylyl-sulfate kinase (EC 2.7.1.25), encoded by PP_1303 and PP_1304.
- H2O + Adenosine 3',5'-bisphosphate => AMP C10H12N5O7P + Phosphate in the cytosol. 3',5'-bisphosphate nucleotidase (EC 3.1.3.7, 3.1.3.97), encoded by PP_0261.

Genes: PP_0980, PP_2017, PP_1654, PP_4571, PP_0228, PP_0840, PP_0860, PP_2371, PP_1110, PP_3136, PP_1303, PP_1304, PP_0261

Subsystem: Cysteine Metabolism